One subsystem of Bacteroides sp. D1 (cgj-tang/MAMBO_MCMC_run), a genome-scale metabolic model of Bacteroides sp. D1: 4 reactions and 7 genes.
The model file names no subsystems; reactions are grouped by the subsystem or pathway that their identifiers have in BiGG, VMH, KEGG or MetaCyc, so a group may be only a fragment of its pathway.

1. acetyl-CoA carboxylase, EC 6.4.1.2
   Acetyl-CoA + ATP + Bicarbonate -> ADP + H+ + Malonyl-CoA + phosphate  (cytosol)
   Genes: 0000000.0.peg.2353 [g24] or 0000000.0.peg.3390 [g25] or 0000000.0.peg.462 [g26]

2. Malonyl-CoA-ACP transacylase, EC 2.3.1.85
   acyl carrier protein + Malonyl-CoA <-> CoA + Malonyl-[acyl-carrier protein]  (cytosol)
   Genes: 0000000.0.peg.4160 [g5]

3. beta-ketoacyl-ACP synthase, EC 2.3.1.41
   Acetyl-ACP + H+ + Malonyl-[acyl-carrier protein] -> acyl carrier protein + Acetoacetyl-ACP + CO2  (cytosol)
   Genes: (0000000.0.peg.105 [g12] and 0000000.0.peg.1187 [g13]) or (0000000.0.peg.105 [g12] and 0000000.0.peg.4636 [g14])

4. Acetyl-CoA ACP transacylase, EC 2.3.1.38
   acyl carrier protein + Acetyl-CoA <-> Acetyl-ACP + CoA  (cytosol)
   Genes: (0000000.0.peg.105 [g12] and 0000000.0.peg.1187 [g13]) or (0000000.0.peg.105 [g12] and 0000000.0.peg.4636 [g14])

Genes: 0000000.0.peg.2353, 0000000.0.peg.3390, 0000000.0.peg.462, 0000000.0.peg.105, 0000000.0.peg.1187, 0000000.0.peg.4636, 0000000.0.peg.4160

Subsystem: Membrane Lipid Metabolism